A KEGG organism pathway
Organism: Porphyrobacter sp. YT40 (Prokaryotes > Bacteria > Alphaproteobacteria > Porphyrobacter)
Derived from the reference map by orthology, which does not show that the pathway is active here.

[Reactions]
L-Glutamate => 2-Oxoglutarate. L-Glutamate + NAD+ + H2O <=> 2-Oxoglutarate + Ammonia + NADH + H+ (R00243, EC 1.4.1.2). Catalysed by glutamate dehydrogenase: E2E27_02895.
Taurine => 5-L-Glutamyl-taurine. (5-L-Glutamyl)-peptide + Taurine <=> Peptide + 5-L-Glutamyl-taurine (R01687, EC 2.3.2.2). Catalysed by gamma-glutamyltranspeptidase / glutathione hydrolase: ggt (E2E27_03920).
L-Alanine <=> Pyruvate. L-Alanine + NAD+ + H2O <=> Pyruvate + Ammonia + NADH + H+ (R00396, EC 1.4.1.1). Catalysed by alanine dehydrogenase: ald (E2E27_02740).

Name of this pathway: Taurine and hypotaurine metabolism - Porphyrobacter sp. YT40
KEGG pathway pot00430
Class: Metabolism > Metabolism of other amino acids
